One subsystem of Achromobacter xylosoxidans GCA_003177325.1 (cristalzucsd/Achromobacter_xylosoxidans), a genome-scale metabolic model of Achromobacter xylosoxidans: 189 reactions and 154 genes.
The model file names no subsystems; reactions are grouped by the subsystem or pathway that their identifiers have in BiGG, VMH, KEGG or MetaCyc, so a group may be only a fragment of its pathway.

reaction | equation | compartment | EC | gene rule | PMID
3,4-Dihydroxy-2-butanone-4-phosphate synthase | D-Ribulose 5-phosphate => H+ + 3,4-dihydroxy-2-butanone 4-phosphate + Formate | cytoplasm | 4.1.99.12 | G_PWV43110__46__1 or G_PWV38201__46__1 | -
Riboflavin synthase | 4-(1-D-Ribitylamino)-5-aminouracil + 3,4-dihydroxy-2-butanone 4-phosphate => 6,7-Dimethyl-8-(1-D-ribityl)lumazine + Phosphate + 2 H2O | cytoplasm | 2.5.1.9, 2.5.1.78 | G_PWV40486__46__1 or G_PWV43111__46__1 | -
Riboflavin synthase | 2 6,7-Dimethyl-8-(1-D-ribityl)lumazine => 4-(1-D-Ribitylamino)-5-aminouracil + Riboflavin | cytoplasm | 2.5.1.9 | G_PWV40486__46__1 | -
Riboflavin kinase | ATP + Riboflavin => H+ + ADP + FMN | cytoplasm | 2.7.1.26 | G_PWV42657__46__1 | -
FMN adenylyltransferase | H+ + ATP + FMN => Diphosphate + Flavin adenine dinucleotide oxidized | cytoplasm | 2.7.7.2 | G_PWV42657__46__1 | -
FMN reductase | H+ + FMN + Nicotinamide adenine dinucleotide - reduced => Nicotinamide adenine dinucleotide + Reduced FMN | cytoplasm | 1.5.1.41, 1.5.1.42, 1.5.1.36, 1.5.1.39, 1.5.1.- | G_PWV41495__46__1 or G_PWV41734__46__1 | -
FMN reductase | H+ + FMN + Nicotinamide adenine dinucleotide phosphate - reduced => Nicotinamide adenine dinucleotide phosphate + Reduced FMN | cytoplasm | 1.5.1.38, 1.5.1.39, 1.5.1.- | G_PWV41734__46__1 | -
Flavin reductase | H+ + Riboflavin + Nicotinamide adenine dinucleotide phosphate - reduced => Nicotinamide adenine dinucleotide phosphate + Reduced riboflavin | cytoplasm | 1.5.1.41, 1.5.1.30 | G_PWV41495__46__1 or G_PWV43260__46__1 | -
Flavin reductase (NAD) | H+ + Riboflavin + Nicotinamide adenine dinucleotide - reduced => Nicotinamide adenine dinucleotide + Reduced riboflavin | cytoplasm | 1.5.1.41, 1.5.1.36 | G_PWV41495__46__1 | -
Glutathione oxidoreductase | H+ + Nicotinamide adenine dinucleotide phosphate - reduced + Oxidized glutathione <=> 2 Reduced glutathione + Nicotinamide adenine dinucleotide phosphate | cytoplasm | 1.8.1.7 | G_PWV40205__46__1 | -
Formaldehyde glutathione ligase (spontaneous) | Reduced glutathione + Formaldehyde <=> Hydroxymethylglutathione | cytoplasm | 4.4.1.22 | none (spontaneous) | -
Formaldehyde dehydrogenase | Nicotinamide adenine dinucleotide + Hydroxymethylglutathione <=> H+ + S-Formylglutathione + Nicotinamide adenine dinucleotide - reduced | cytoplasm | 1.1.1.284 | G_PWV42464__46__1 | -
S-Formylglutathione hydralase | H2O + S-Formylglutathione => H+ + Reduced glutathione + Formate | cytoplasm | 3.1.2.12 | G_PWV42403__46__1 or G_PWV42403__46__1 | -
NAD diphosphatase | Nicotinamide adenine dinucleotide + H2O => 2 H+ + NMN + AMP | cytoplasm | 3.6.1.22, 3.6.1.9 | G_PWV41858__46__1 | -
Nicotinamide-nucleotide amidase | H2O + NMN => Ammonium + Nicotinate D-ribonucleotide | cytoplasm | 3.5.1.42 | G_PWV42264__46__1 or G_PWV43115__46__1 | -
Hydroxymethylpyrimidine kinase (ATP) | ATP + 4-Amino-5-hydroxymethyl-2-methylpyrimidine => H+ + 4-Amino-2-methyl-5-phosphomethylpyrimidine + ADP | cytoplasm | 2.7.1.49 | G_PWV41566__46__1 or G_PWV37989__46__1 | -
Phosphomethylpyrimidine kinase | 4-Amino-2-methyl-5-phosphomethylpyrimidine + ATP => ADP + 2-Methyl-4-amino-5-hydroxymethylpyrimidine diphosphate | cytoplasm | 2.7.4.7 | G_PWV41566__46__1 or G_PWV37989__46__1 | -
Thiamine-phosphate diphosphorylase | H+ + 2-Methyl-4-amino-5-hydroxymethylpyrimidine diphosphate + 4-Methyl-5-(2-phosphoethyl)-thiazole => Diphosphate + Thiamin monophosphate | cytoplasm | 2.5.1.3 | G_PWV37988__46__1 | -
Thiamine-phosphate kinase | ATP + Thiamin monophosphate => Thiamine diphosphate + ADP | cytoplasm | 2.7.4.16 | G_PWV43113__46__1 | -
2-Methyl-4-amino-5-hydroxymethylpyrimidine diphosphatase | H2O + 2-Methyl-4-amino-5-hydroxymethylpyrimidine diphosphate => H+ + 4-Amino-2-methyl-5-phosphomethylpyrimidine + Phosphate | cytoplasm | - | G_PWV39708__46__1 | -
NAD kinase | Nicotinamide adenine dinucleotide + ATP => H+ + ADP + Nicotinamide adenine dinucleotide phosphate | cytoplasm | 2.7.1.23 | G_PWV41051__46__1 | -
Isochorismate synthase | Chorismate => Isochorismate | cytoplasm | 5.4.4.2 | G_PWV38567__46__1 | -
Isochorismatase | Isochorismate + H2O => Pyruvate + 2,3-Dihydro-2,3-dihydroxybenzoate | cytoplasm | 3.3.2.1 | G_PWV37984__46__1 or G_PWV39101__46__1 or G_PWV42541__46__1 | -
1-deoxy-D-xylulose 5-phosphate synthase | H+ + Glyceraldehyde 3-phosphate + Pyruvate => 1-deoxy-D-xylulose 5-phosphate + CO2 | cytoplasm | 2.2.1.7 | G_PWV42937__46__1 | -
1-deoxy-D-xylulose reductoisomerase | H+ + 1-deoxy-D-xylulose 5-phosphate + Nicotinamide adenine dinucleotide phosphate - reduced => 2-C-methyl-D-erythritol 4-phosphate + Nicotinamide adenine dinucleotide phosphate | cytoplasm | 1.1.1.267 | G_PWV40126__46__1 | -
2-C-methyl-D-erythritol 4-phosphate cytidylyltransferase | H+ + CTP + 2-C-methyl-D-erythritol 4-phosphate => 4-(cytidine 5'-diphospho)-2-C-methyl-D-erythritol + Diphosphate | cytoplasm | 2.7.7.60 | G_PWV41867__46__1 | -
4-(cytidine 5'-diphospho)-2-C-methyl-D-erythritol kinase | 4-(cytidine 5'-diphospho)-2-C-methyl-D-erythritol + ATP => H+ + 2-phospho-4-(cytidine 5'-diphospho)-2-C-methyl-D-erythritol + ADP | cytoplasm | 2.7.1.148 | G_PWV43085__46__1 | -
2-C-methyl-D-erythritol 2,4-cyclodiphosphate synthase | 2-phospho-4-(cytidine 5'-diphospho)-2-C-methyl-D-erythritol => 2-C-methyl-D-erythritol 2,4-cyclodiphosphate + CMP | cytoplasm | 4.6.1.12 | G_PWV41866__46__1 | -
2C-methyl-D-erythritol 2,4 cyclodiphosphate dehydratase | 2 Flavodoxin reduced + H+ + 2-C-methyl-D-erythritol 2,4-cyclodiphosphate => H2O + 2 Flavodoxin semi oxidized + 1-hydroxy-2-methyl-2-(E)-butenyl 4-diphosphate | cytoplasm | - | G_PWV41477__46__1 | -
1-hydroxy-2-methyl-2-(E)-butenyl 4-diphosphate reductase (dmpp) | H+ + 1-hydroxy-2-methyl-2-(E)-butenyl 4-diphosphate + Nicotinamide adenine dinucleotide - reduced => Nicotinamide adenine dinucleotide + H2O + Dimethylallyl diphosphate | cytoplasm | 1.17.1.2 | G_PWV42896__46__1 | -
Dimethylallyltranstransferase | Isopentenyl diphosphate + Dimethylallyl diphosphate => Geranyl diphosphate + Diphosphate | cytoplasm | 2.5.1.1 | G_PWV42936__46__1 or G_PWV39091__46__1 | -
Geranyltranstransferase | Geranyl diphosphate + Isopentenyl diphosphate => Diphosphate + Farnesyl diphosphate | cytoplasm | 2.5.1.10 | G_PWV42936__46__1 | -
Undecaprenyl diphosphate synthase | Farnesyl diphosphate + 8 Isopentenyl diphosphate => 8 Diphosphate + Undecaprenyl diphosphate | cytoplasm | 2.5.1.31 | G_PWV40128__46__1 | -
Heme O synthase | Farnesyl diphosphate + H2O + Protoheme => Diphosphate + Heme O | cytoplasm | 2.5.1.- | G_PWV42504__46__1 | -
Octaprenyl pyrophosphate synthase | Farnesyl diphosphate + 5 Isopentenyl diphosphate => All-trans-Octaprenyl diphosphate + 5 Diphosphate | cytoplasm | 2.5.1.90 | G_PWV39091__46__1 | -
Hydroxybenzoate octaprenyltransferase | 4-Hydroxybenzoate + All-trans-Octaprenyl diphosphate => Diphosphate + 3-Octaprenyl-4-hydroxybenzoate | cytoplasm | 2.5.1.39 | G_PWV42113__46__1 | -
Octaprenyl-hydroxybenzoate decarboxylase | H+ + 3-Octaprenyl-4-hydroxybenzoate => 2-Octaprenylphenol + CO2 | cytoplasm | 4.1.1.98 | G_PWV38382__46__1 | -
2-Octaprenylphenol hydroxylase (anaerobic) | Nicotinamide adenine dinucleotide + 2 ATP + 2-Octaprenylphenol + 3 H2O => 3 H+ + 2 ADP + 2 Phosphate + 2-Octaprenyl-6-hydroxyphenol + Nicotinamide adenine dinucleotide - reduced | cytoplasm | - | - | -
2-octaprenyl-6-hydroxyphenol methylase | S-Adenosyl-L-methionine + 2-Octaprenyl-6-hydroxyphenol => H+ + S-Adenosyl-L-homocysteine + 2-Octaprenyl-6-methoxyphenol | cytoplasm | 2.1.1.222 | G_PWV42839__46__1 | -
2-octaprenyl-6-methoxyphenol hydroxylase (NADPH) | H+ + O2 + 2-Octaprenyl-6-methoxyphenol + Nicotinamide adenine dinucleotide phosphate - reduced => Nicotinamide adenine dinucleotide phosphate + H2O + 2-Octaprenyl-6-methoxy-1,4-benzoquinol | cytoplasm | - | G_PWV39119__46__1 | -
2-Octaprenyl-6-methoxy-benzoquinol methylase | S-Adenosyl-L-methionine + 2-Octaprenyl-6-methoxy-1,4-benzoquinol => H+ + S-Adenosyl-L-homocysteine + 2-Octaprenyl-3-methyl-6-methoxy- 1,4-benzoquinol | cytoplasm | 2.1.1.201 | G_PWV41574__46__1 | -
2-Octaprenyl-3-methyl-6-methoxy-1,4-benzoquinol hydroxylase (NADPHl) | H+ + O2 + Nicotinamide adenine dinucleotide phosphate - reduced + 2-Octaprenyl-3-methyl-6-methoxy- 1,4-benzoquinol => Nicotinamide adenine dinucleotide phosphate + 2-Octaprenyl-3-methyl-5-hydroxy-6-methoxy-1,4-benzoquinol + H2O | cytoplasm | - | G_PWV41693__46__1 | -
3-Dimethylubiquinonol 3-methyltransferase | S-Adenosyl-L-methionine + 2-Octaprenyl-3-methyl-5-hydroxy-6-methoxy-1,4-benzoquinol => H+ + Ubiquinol-8 + S-Adenosyl-L-homocysteine | cytoplasm | 2.1.1.64 | G_PWV42839__46__1 | -
2-Octaprenylphenol hydroxylase (NADPH) | H+ + O2 + 2-Octaprenylphenol + Nicotinamide adenine dinucleotide phosphate - reduced => Nicotinamide adenine dinucleotide phosphate + H2O + 2-Octaprenyl-6-hydroxyphenol | cytoplasm | - | G_PWV41693__46__1 | -
1-hydroxy-2-methyl-2-(E)-butenyl 4-diphosphate reductase (ipdp) | H+ + 1-hydroxy-2-methyl-2-(E)-butenyl 4-diphosphate + Nicotinamide adenine dinucleotide - reduced => Nicotinamide adenine dinucleotide + H2O + Isopentenyl diphosphate | cytoplasm | 1.17.1.2 | G_PWV42896__46__1 | -
Thiazole phosphate synthesis | IscS with bound sulfur + H+ + 1-deoxy-D-xylulose 5-phosphate + ATP + Dehydroglycine + Nicotinamide adenine dinucleotide phosphate - reduced => Diphosphate + Nicotinamide adenine dinucleotide phosphate + 2 H2O + 4-Methyl-5-(2-phosphoethyl)-thiazole + AMP + IscS sulfur acceptor protein + CO2 | cytoplasm | - | G_PWV42710__46__1 and G_PWV38511__46__1 | -
ISC Cysteine desulfuration | L-Cysteine + IscS sulfur acceptor protein => IscS with bound sulfur + L-Alanine | cytoplasm | - | G_PWV42710__46__1 | -
Alanine transaminase | Pyridoxal 5'-phosphate + L-Alanine => Pyridoxamine 5'-phosphate + Pyruvate | cytoplasm | - | G_PWV41082__46__1 or G_PWV41777__46__1 or G_PWV39615__46__1 | -
Hypothetical enyme | Pyridoxamine 5'-phosphate + H2O => Pyridoxamine + Phosphate | cytoplasm | 3.1.3.74 | G_PWV41970__46__1 | -
Pyridoxamine kinase | Pyridoxamine + ATP => H+ + ADP + Pyridoxamine 5'-phosphate | cytoplasm | 2.7.1.35 | G_PWV42157__46__1 | -
Pyridoxamine 5'-phosphate oxidase | O2 + Pyridoxamine 5'-phosphate + H2O => Pyridoxal 5'-phosphate + Ammonium + Hydrogen peroxide | cytoplasm | 1.4.3.5 | G_PWV38008__46__1 | -
D-alanine transaminase | Pyridoxal 5'-phosphate + D-Alanine => Pyridoxamine 5'-phosphate + Pyruvate | cytoplasm | - | G_PWV39615__46__1 or G_PWV41082__46__1 or G_PWV41777__46__1 | -
Pyridoxal 5-phosphate phosphatase | Pyridoxal 5'-phosphate + H2O => Phosphate + Pyridoxal | cytoplasm | 3.1.3.74 | G_PWV41970__46__1 | -
Pyridoxal kinase | ATP + Pyridoxal => Pyridoxal 5'-phosphate + H+ + ADP | cytoplasm | 2.7.1.35 | G_PWV42157__46__1 | -
8-amino-7-oxononanoate synthase | Pimeloyl-[acyl-carrier protein] + L-Alanine => 8-Amino-7-oxononanoate + CO2 + Acyl carrier protein | cytoplasm | 2.3.1.47 | G_PWV40089__46__1 | -
Adenosylmethionine-8-amino-7-oxononanoate transaminase | S-Adenosyl-L-methionine + 8-Amino-7-oxononanoate <=> 7,8-Diaminononanoate + S-Adenosyl-4-methylthio-2-oxobutanoate | cytoplasm | 2.6.1.62 | G_PWV39998__46__1 | -
Dethiobiotin synthase | ATP + 7,8-Diaminononanoate + CO2 => 3 H+ + ADP + Phosphate + Dethiobiotin | cytoplasm | 6.3.3.3 | - | -
Biotin synthase | S-Adenosyl-L-methionine + [2Fe-2S] iron-sulfur cluster + Dethiobiotin => H+ + L-Methionine + 5'-Deoxyadenosine + [2Fe-1S] desulfurated iron-sulfur cluster + Biotin | cytoplasm | - | G_PWV38937__46__1 | -
ISC [2Fe-2S] regeneration | IscS with bound sulfur + [2Fe-1S] desulfurated iron-sulfur cluster + IscU scaffold protein => IscU with bound [2Fe-2S] cluster + 4 H+ + IscS sulfur acceptor protein | cytoplasm | - | G_PWV42710__46__1 and G_PWV42711__46__1 | -
ISC [2Fe-2S] Synthesis II | IscU with bound [2Fe-2S] cluster + 2 IscS with bound sulfur + Flavin adenine dinucleotide reduced + 2 Fe2+ => 6 H+ + IscU with two bound [2Fe-2S] clusters + 2 IscS sulfur acceptor protein + Flavin adenine dinucleotide oxidized | cytoplasm | - | G_PWV42710__46__1 and G_PWV42711__46__1 | -
ISC [4Fe-4S] Reduction | 2 H+ + Flavin adenine dinucleotide reduced + IscU with two bound [2Fe-2S] clusters => IscU with bound [4Fe-4S] cluster + Flavin adenine dinucleotide oxidized | cytoplasm | - | G_PWV42711__46__1 | -
ISC [4Fe-4S] Transfer | 4 H+ + IscU with bound [4Fe-4S] cluster => IscU scaffold protein + [4Fe-4S] iron-sulfur cluster | cytoplasm | - | G_PWV42712__46__1 and G_PWV42711__46__1 | -
Lipoate synthase | Octanoate (protein bound) + H+ + Nicotinamide adenine dinucleotide + 2 S-Adenosyl-L-methionine + [4Fe-4S] iron-sulfur cluster => 2 L-Methionine + 2 5'-Deoxyadenosine + 2 Fe2+ + Lipoate (protein bound) + [2Fe-2S] iron-sulfur cluster + Nicotinamide adenine dinucleotide - reduced | cytoplasm | - | G_PWV42081__46__1 | -
5'-deoxyadenosine nuclosidase | 5'-Deoxyadenosine + H2O => 5'-deoxyribose + Adenine | cytoplasm | - | - | -
Ferrochelatase | Protoporphyrin + Fe2+ => 2 H+ + Protoheme | cytoplasm | 4.99.1.1 | G_PWV41049__46__1 | -
Iron-sulfur cluster repair | Fe2+ + [3Fe-4S] damaged iron-sulfur cluster => [4Fe-4S] iron-sulfur cluster | cytoplasm | - | - | -
Iron-sulfur cluster damage (peroxide, spontaneous) | 2 H+ + Hydrogen peroxide + 2 [4Fe-4S] iron-sulfur cluster => 2 Iron (Fe3+) + 2 H2O + 2 [3Fe-4S] damaged iron-sulfur cluster | cytoplasm | - | none (spontaneous) | -
Fe(III) reduction | Flavin adenine dinucleotide reduced + 2 Iron (Fe3+) => 2 H+ + 2 Fe2+ + Flavin adenine dinucleotide oxidized | cytoplasm | - | G_PWV41495__46__1 | -
ISC [2Fe-2S] Synthesis | 2 IscS with bound sulfur + Flavin adenine dinucleotide reduced + 2 Fe2+ + IscU scaffold protein => IscU with bound [2Fe-2S] cluster + 6 H+ + 2 IscS sulfur acceptor protein + Flavin adenine dinucleotide oxidized | cytoplasm | - | G_PWV42710__46__1 and G_PWV42711__46__1 | -
ISC [2Fe-2S] Transfer | IscU with bound [2Fe-2S] cluster + 4 H+ => [2Fe-2S] iron-sulfur cluster + IscU scaffold protein | cytoplasm | - | G_PWV42712__46__1 and G_PWV42711__46__1 | -
Sirohydrochlorin ferrochelatase | Fe2+ + Sirohydrochlorin => 3 H+ + Siroheme | cytoplasm | 4.99.1.4 | G_PWV38376__46__1 | -
Iron-sulfur cluster damage (nitrous oxide, spontaneous) | 2 H+ + 2 Nitric oxide + 2 [4Fe-4S] iron-sulfur cluster => Nitrous oxide + 2 Iron (Fe3+) + H2O + 2 [3Fe-4S] damaged iron-sulfur cluster | cytoplasm | - | none (spontaneous) | -
SUF [2Fe-2S] regeneration | SufSE with bound sulfur + ATP + H2O + [2Fe-1S] desulfurated iron-sulfur cluster + SufBCD scaffold complex => 5 H+ + SufBCD with bound [2Fe-2S] cluster + ADP + Phosphate + SufSE sulfur acceptor complex | cytoplasm | - | G_PWV38765__46__1 | -
SUF [2Fe-2S] Transfer | 4 H+ + SufBCD with bound [2Fe-2S] cluster => SufBCD scaffold complex + [2Fe-2S] iron-sulfur cluster | cytoplasm | - | G_PWV42712__46__1 | -
SUF Cysteine desulfuration | L-Cysteine + SufSE sulfur acceptor complex => SufSE with bound sulfur + L-Alanine | cytoplasm | - | G_PWV42952__46__1 | -
MoaD sulfuration (nadh, assumed) | IscS with bound sulfur + MoaD Protein with bound AMP + Nicotinamide adenine dinucleotide - reduced => Nicotinamide adenine dinucleotide + MoaD Protein with thiocarboxylate + AMP + IscS sulfur acceptor protein | cytoplasm | - | G_PWV38944__46__1 and G_PWV42710__46__1 | -
Molybdopterin synthase | Cyclic pyranopterin monophosphate + Copper + 2 MoaD Protein with thiocarboxylate => 5 H+ + Molybdopterin + 2 MoaD Protein with carboxylate | cytoplasm | - | G_PWV38572__46__1 | -
Molybdopterin synthase sulfurylase | H+ + ATP + MoaD Protein with carboxylate => MoaD Protein with bound AMP + Diphosphate | cytoplasm | - | G_PWV38511__46__1 | -
Molybdopterin adenylyltransferase | H+ + Molybdopterin + ATP => Adenylated molybdopterin + Diphosphate | cytoplasm | 2.7.7.75 | G_PWV40670__46__1 | -
Molybdenum cofactor synthase | 2 H+ + Adenylated molybdopterin + Molybdate => Copper + H2O + AMP + Molybdenum cofactor | cytoplasm | - | G_PWV38947__46__1 | -
Bis-molybdenum cofactor synthase | Adenylated molybdopterin + Molybdenum cofactor => Bis-molybdenum cofactor + Copper + AMP | cytoplasm | - | G_PWV38947__46__1 | -
Bis-molybdopterin guanine dinucleotide synthase (single GDP) | H+ + Bis-molybdenum cofactor + GTP => Bis-molybdopterin mono-guanine dinucleotide + Diphosphate | cytoplasm | - | (G_PWV43289__46__1 and G_PWV38948__46__1) or G_PWV38948__46__1 | -
Bis-molybdopterin guanine dinucleotide synthase | H+ + Bis-molybdopterin mono-guanine dinucleotide + GTP => Bis-molybdopterin guanine dinucleotide + Diphosphate | cytoplasm | - | (G_PWV43289__46__1 and G_PWV38948__46__1) or G_PWV38948__46__1 | -
Molybdopterin guanine dinucleotide synthase | H+ + GTP + Molybdenum cofactor => Molybdopterin guanine dinucleotide + Diphosphate | cytoplasm | - | (G_PWV43289__46__1 and G_PWV38948__46__1) or G_PWV38948__46__1 | -
Molybdopterin cytidine dinucleotide synthase | H+ + CTP + Molybdenum cofactor => Diphosphate + Molybdopterin cytosine dinucleotide | cytoplasm | - | - | -
Tungsten pterin cofactor synthase | 2 H+ + Adenylated molybdopterin + Tungstate => Tungsten binding cofactor + Copper + H2O + AMP | cytoplasm | - | G_PWV38947__46__1 | -
Tungsten bispterin cofactor synthase | Tungsten binding cofactor + Adenylated molybdopterin => Tungsten bispterin cofactor + Copper + AMP | cytoplasm | - | G_PWV38947__46__1 | -
Tungsten bispterin guanine dinucleotide synthase (single GDP) | H+ + Tungsten bispterin cofactor + GTP => Diphosphate + Tungsten bispterin cofactor mono-guanine dinucleotide | cytoplasm | - | (G_PWV43289__46__1 and G_PWV38948__46__1) or G_PWV38948__46__1 | -
Tungsten bispterin guanine dinucleotide synthase | H+ + Tungsten bispterin cofactor mono-guanine dinucleotide + GTP => Tungsten bispterin cofactor guanine dinucleotide + Diphosphate | cytoplasm | - | (G_PWV43289__46__1 and G_PWV38948__46__1) or G_PWV38948__46__1 | -
Pyridoxine 5'-phosphate synthase | Nicotinamide adenine dinucleotide + O-Phospho-4-hydroxy-L-threonine + 1-deoxy-D-xylulose 5-phosphate => H+ + Phosphate + Pyridoxine 5'-phosphate + 2 H2O + Nicotinamide adenine dinucleotide - reduced + CO2 | cytoplasm | - | G_PWV42947__46__1 and G_PWV40012__46__1 | -
Pyridoxine 5-phosphate phosphatase | Pyridoxine 5'-phosphate + H2O => Pyridoxine + Phosphate | cytoplasm | 3.1.3.74 | G_PWV41970__46__1 | -
Pyridoxine kinase | Pyridoxine + ATP => H+ + ADP + Pyridoxine 5'-phosphate | cytoplasm | 2.7.1.35 | G_PWV42157__46__1 | -
Pyridoxine 5'-phosphate oxidase (anaerboic | Nicotinamide adenine dinucleotide + Pyridoxine 5'-phosphate => Pyridoxal 5'-phosphate + H+ + Nicotinamide adenine dinucleotide - reduced | cytoplasm | - | - | -
Pyridoxine 5'-phosphate oxidase | O2 + Pyridoxine 5'-phosphate => Pyridoxal 5'-phosphate + Hydrogen peroxide | cytoplasm | 1.4.3.5 | G_PWV38008__46__1 | -
GTP cyclohydrolase II (25drapp) | 3 H2O + GTP => 2 H+ + Diphosphate + Formate + 2,5-Diamino-6-(ribosylamino)-4-(3H)-pyrimidinone 5'-phosphate | cytoplasm | 3.5.4.25 | G_PWV43110__46__1 | -
Diaminohydroxyphosphoribosylaminopryrimidine deaminase (25drapp) | H+ + H2O + 2,5-Diamino-6-(ribosylamino)-4-(3H)-pyrimidinone 5'-phosphate => 5-Amino-6-(5'-phosphoribosylamino)uracil + Ammonium | cytoplasm | 3.5.4.26 | G_PWV39649__46__1 | -
5-amino-6-(5-phosphoribosylamino)uracil reductase | H+ + 5-Amino-6-(5'-phosphoribosylamino)uracil + Nicotinamide adenine dinucleotide phosphate - reduced => Nicotinamide adenine dinucleotide phosphate + 5-Amino-6-(5'-phosphoribitylamino)uracil | cytoplasm | 1.1.1.193 | G_PWV39649__46__1 | -
Pyrimidine phosphatase | H2O + 5-Amino-6-(5'-phosphoribitylamino)uracil => Phosphate + 4-(1-D-Ribitylamino)-5-aminouracil | cytoplasm | 3.1.3.104, 3.1.3.- | - | -
4-amino-4-deoxychorismate synthase | Chorismate + L-Glutamine => L-Glutamate + 4-amino-4-deoxychorismate | cytoplasm | 2.6.1.85 | G_PWV41744__46__1 and (G_PWV38567__46__1 or G_PWV38567__46__1) | -
4-aminobenzoate synthase | 4-amino-4-deoxychorismate => H+ + Pyruvate + 4-Aminobenzoate | cytoplasm | 4.1.3.38 | G_PWV38568__46__1 | -
Dihydropteroate synthase | 6-hydroxymethyl-dihydropterin pyrophosphate + 4-Aminobenzoate => Diphosphate + Dihydropteroate | cytoplasm | 2.5.1.15 | G_PWV40773__46__1 | -
Dihydrofolate synthase | ATP + L-Glutamate + Dihydropteroate => H+ + ADP + Phosphate + 7,8-Dihydrofolate | cytoplasm | 6.3.2.12, 6.3.2.17 | G_PWV40143__46__1 | -
Dihydrofolate reductase | H+ + Nicotinamide adenine dinucleotide phosphate - reduced + 7,8-Dihydrofolate <=> 5,6,7,8-Tetrahydrofolate + Nicotinamide adenine dinucleotide phosphate | cytoplasm | 1.5.1.3 | G_PWV43048__46__1 | -
P-aminobenzoyl-glutamate hydrolase | H2O + 4-aminobenzoyl-glutamate <=> L-Glutamate + 4-Aminobenzoate | cytoplasm | - | G_PWV42914__46__1 | -
Glutamyl-tRNA synthetase | ATP + L-Glutamate + TRNA (Glu) => L-Glutamyl-tRNA(Glu) + Diphosphate + AMP | cytoplasm | 6.1.1.17, 6.1.1.24 | G_PWV39638__46__1 | -
Glutamyl-tRNA reductase | H+ + L-Glutamyl-tRNA(Glu) + Nicotinamide adenine dinucleotide phosphate - reduced => L-Glutamate 1-semialdehyde + Nicotinamide adenine dinucleotide phosphate + TRNA (Glu) | cytoplasm | 1.2.1.70 | G_PWV39063__46__1 | -
Glutamate-1-semialdehyde aminotransferase | L-Glutamate 1-semialdehyde <=> 5-Amino-4-oxopentanoate | cytoplasm | 5.4.3.8 | G_PWV37996__46__1 | -
Porphobilinogen synthase | 2 5-Amino-4-oxopentanoate => H+ + 2 H2O + Porphobilinogen | cytoplasm | 4.2.1.24 | G_PWV41204__46__1 | -
Hydroxymethylbilane synthase | H2O + 4 Porphobilinogen => 4 Ammonium + Hydroxymethylbilane | cytoplasm | 2.5.1.61, 4.3.1.8 | G_PWV42977__46__1 | -
Uroporphyrinogen-III synthase | Hydroxymethylbilane => Uroporphyrinogen III + H2O | cytoplasm | 4.2.1.75 | G_PWV42978__46__1 | -
Uroporphyrinogen decarboxylase (uroporphyrinogen III) | 4 H+ + Uroporphyrinogen III => Coproporphyrinogen III + 4 CO2 | cytoplasm | 4.1.1.37 | G_PWV41661__46__1 | -
Oxygen Independent coproporphyrinogen-III oxidase | 2 S-Adenosyl-L-methionine + Coproporphyrinogen III => 2 L-Methionine + 2 5'-Deoxyadenosine + Protoporphyrinogen IX + 2 CO2 | cytoplasm | 1.3.98.3, 1.3.99.22 | G_PWV41540__46__1 | -
Protoporphyrinogen oxidase (aerobic) | 1.5 O2 + Protoporphyrinogen IX => Protoporphyrin + 3 H2O | cytoplasm | 1.3.3.4 | G_PWV42573__46__1 | -
Protoporphyrinogen oxidase (anaerobic) | 3 Fumarate + Protoporphyrinogen IX => Protoporphyrin + 3 Succinate | cytoplasm | 1.3.3.4 | - | -
Coproporphyrinogen oxidase (O2 required) | 2 H+ + O2 + Coproporphyrinogen III => 2 H2O + Protoporphyrinogen IX + 2 CO2 | cytoplasm | 1.3.3.3 | G_PWV41531__46__1 | -
Uroporphyrinogen methyltransferase | 2 S-Adenosyl-L-methionine + Uroporphyrinogen III => H+ + Dihydrosirohydrochlorin + 2 S-Adenosyl-L-homocysteine | cytoplasm | 2.1.1.107 | G_PWV38376__46__1 or G_PWV42979__46__1 | -
Sirohydrochlorin dehydrogenase (NAD) | Nicotinamide adenine dinucleotide + Dihydrosirohydrochlorin => H+ + Sirohydrochlorin + Nicotinamide adenine dinucleotide - reduced | cytoplasm | 1.3.1.76 | G_PWV38376__46__1 | -
O-Phospho-4-hydroxy-L-threonine:2-oxoglutarate aminotransferase | 2-Oxo-3-hydroxy-4-phosphobutanoate + L-Glutamate <=> 2-Oxoglutarate + O-Phospho-4-hydroxy-L-threonine | cytoplasm | 2.6.1.52 | G_PWV42842__46__1 | -
Gamma-glutamylcysteine synthetase | L-Cysteine + ATP + L-Glutamate => H+ + ADP + Phosphate + Gamma-L-Glutamyl-L-cysteine | cytoplasm | 6.3.2.2 | G_PWV41606__46__1 | -
Glutathione synthetase | ATP + Glycine + Gamma-L-Glutamyl-L-cysteine => H+ + Reduced glutathione + ADP + Phosphate | cytoplasm | 6.3.2.3 | G_PWV41397__46__1 | -
FAD reductase | H+ + Nicotinamide adenine dinucleotide - reduced + Flavin adenine dinucleotide oxidized => Flavin adenine dinucleotide reduced + Nicotinamide adenine dinucleotide | cytoplasm | 1.5.1.37, 1.5.1.36, 1.5.1.45 | G_PWV41495__46__1 | -
GTP diphosphokinase | ATP + GTP => H+ + Guanosine 3'-diphosphate 5'-triphosphate + AMP | cytoplasm | 2.7.6.5 | G_PWV41829__46__1 | -
Guanosine-5'-triphosphate,3'-diphosphate diphosphatase | Guanosine 3'-diphosphate 5'-triphosphate + H2O => H+ + Phosphate + Guanosine 3',5'-bis(diphosphate) | cytoplasm | 3.6.1.40, 3.6.1.11 | G_PWV40776__46__1 or G_PWV40776__46__1 | -
Guanosine-3',5'-bis(diphosphate) 3'-diphosphatase | H2O + Guanosine 3',5'-bis(diphosphate) => GDP + Diphosphate | cytoplasm | 3.1.7.2 | G_PWV39171__46__1 | -
Guanosine 3'-diphosphate 5'-triphosphate 3'-diphosphatase | Guanosine 3'-diphosphate 5'-triphosphate + H2O => Diphosphate + GTP | cytoplasm | 3.1.7.2 | G_PWV39171__46__1 | -
Acyl-carrier protein synthase | Apoprotein + Coenzyme A => H+ + Adenosine 3',5'-bisphosphate + Acyl carrier protein | cytoplasm | 2.7.8.7 | G_PWV40011__46__1 | -
Aspartate 1-decarboxylase | H+ + L-Aspartate => Beta-Alanine + CO2 | cytoplasm | 4.1.1.15, 4.1.1.11 | G_PWV41496__46__1 | -
Pantothenate synthase | Beta-Alanine + ATP + (R)-Pantoate => H+ + (R)-Pantothenate + Diphosphate + AMP | cytoplasm | 6.3.2.1 | G_PWV39448__46__1 | -
Pantothenate kinase | (R)-Pantothenate + ATP => H+ + ADP + D-4'-Phosphopantothenate | cytoplasm | 2.7.1.33 | G_PWV42094__46__1 | -
Phosphopantothenate-cysteine ligase | CTP + L-Cysteine + D-4'-Phosphopantothenate => H+ + Diphosphate + CMP + N-((R)-4-Phosphopantothenoyl)-L-cysteine | cytoplasm | 6.3.2.5 | G_PWV42654__46__1 | -
Phosphopantothenoylcysteine decarboxylase | H+ + N-((R)-4-Phosphopantothenoyl)-L-cysteine => Pantetheine 4'-phosphate + CO2 | cytoplasm | 4.1.1.36 | G_PWV42654__46__1 | -
Pantetheine-phosphate adenylyltransferase | H+ + Pantetheine 4'-phosphate + ATP => Diphosphate + Dephospho-CoA | cytoplasm | 2.7.7.3 | G_PWV43100__46__1 | -
Dephospho-CoA kinase | ATP + Dephospho-CoA => H+ + ADP + Coenzyme A | cytoplasm | 2.7.1.24 | G_PWV39452__46__1 | -
NAD synthase (nh3) | Ammonium + ATP + Deamino-NAD+ => H+ + Nicotinamide adenine dinucleotide + Diphosphate + AMP | cytoplasm | 6.3.5.1, 6.3.1.5 | G_PWV40524__46__1 | -
Adenosyl cobinamide kinase | ATP + Adenosyl cobinamide => H+ + ADP + Adenosyl cobinamide phosphate | cytoplasm | 2.7.1.156 | G_PWV41213__46__1 | -
1-Deoxy-D-xylulose kinase | 1-deoxy-D-xylulose + ATP => H+ + ADP + 1-deoxy-D-xylulose 5-phosphate | cytoplasm | 2.7.1 | G_PWV39444__46__1 | -
Thiamine kinase | ATP + Thiamin => H+ + ADP + Thiamin monophosphate | cytoplasm | 2.7.1.89 | G_PWV37989__46__1 or G_PWV42016__46__1 | -
GTP cyclohydrolase I | H2O + GTP => H+ + 2-Amino-4-hydroxy-6-(erythro-1,2,3-trihydroxypropyl)dihydropteridine triphosphate + Formate | cytoplasm | 3.5.4.16 | G_PWV42938__46__1 or G_PWV42938__46__1 or G_PWV39219__46__1 | -
Dihydroneopterin triphosphate pyrophosphatase | H2O + 2-Amino-4-hydroxy-6-(erythro-1,2,3-trihydroxypropyl)dihydropteridine triphosphate => H+ + Dihydroneopterin monophosphate + Diphosphate | cytoplasm | 3.6.1.67 | G_PWV39465__46__1 | -
Dihydroneopterin monophosphate dephosphorylase | Dihydroneopterin monophosphate + H2O => Phosphate + Dihydroneopterin | cytoplasm | 3.6.1.- | - | -
Dihydroneopterin epimerase | Dihydroneopterin <=> Dihydromonapterin | cytoplasm | - | G_PWV41689__46__1 | -
Dihydroneopterin aldolase reversible | Dihydroneopterin <=> 6-hydroxymethyl dihydropterin + Glycolaldehyde | cytoplasm | 4.1.2.25 | G_PWV41689__46__1 | -
6-hydroxymethyl-dihydropterin pyrophosphokinase | ATP + 6-hydroxymethyl dihydropterin => H+ + 6-hydroxymethyl-dihydropterin pyrophosphate + AMP | cytoplasm | 2.7.6.3 | G_PWV38479__46__1 | -
6-carboxy-5,6,7,8-tetrahydropterin synthase | H2O + 2-Amino-4-hydroxy-6-(erythro-1,2,3-trihydroxypropyl)dihydropteridine triphosphate => H+ + Inorganic triphosphate + 6-carboxy-5,6,7,8-tetrahydropterin + Acetaldehyde | cytoplasm | 4.1.2.50 | G_PWV39244__46__1 | -
GDP diphosphokinase | ATP + GDP => H+ + Guanosine 3',5'-bis(diphosphate) + AMP | cytoplasm | 2.7.6.5 | G_PWV41829__46__1 | -
Erythrose 4-phosphate dehydrogenase | Nicotinamide adenine dinucleotide + D-Erythrose 4-phosphate + H2O <=> 2 H+ + Nicotinamide adenine dinucleotide - reduced + 4-Phospho-D-erythronate | cytoplasm | 1.2.1.72 | G_PWV40654__46__1 | -
Erythronate 4-phosphate (4per) dehydrogenase | Nicotinamide adenine dinucleotide + 4-Phospho-D-erythronate <=> H+ + 2-Oxo-3-hydroxy-4-phosphobutanoate + Nicotinamide adenine dinucleotide - reduced | cytoplasm | 1.1.1.290 | G_PWV41069__46__1 or G_PWV41691__46__1 or G_PWV41599__46__1 or G_PWV41583__46__1 or G_PWV39320__46__1 or G_PWV38071__46__1 or G_PWV40382__46__1 or G_PWV40884__46__1 or G_PWV42589__46__1 or G_PWV42750__46__1 | -
FAD reductase | H+ + Nicotinamide adenine dinucleotide phosphate - reduced + Flavin adenine dinucleotide oxidized => Flavin adenine dinucleotide reduced + Nicotinamide adenine dinucleotide phosphate | cytoplasm | 1.5.1.45, 1.5.1.30 | G_PWV40783__46__1 | -
S-adenosylmethione:2-demthylmenaquinole methyltransferase (menaquinone 8) | S-Adenosyl-L-methionine + 2-Demethylmenaquinol 8 => H+ + S-Adenosyl-L-homocysteine + Menaquinol 8 | cytoplasm | 2.1.1.163 | G_PWV41574__46__1 | -
7-cyano-7-carbaguanine synthase | Ammonium + ATP + 7-deaza-7-carboxyguanine => 7-cyano-7-carbaguanine + H+ + ADP + Phosphate + H2O | cytoplasm | 6.3.4.20 | G_PWV38589__46__1 | -
7-cyano-7-deazaguanine reductase | 7-cyano-7-carbaguanine + 3 H+ + 2 Nicotinamide adenine dinucleotide phosphate - reduced => 7-aminomethyl-7-deazaguanine + 2 Nicotinamide adenine dinucleotide phosphate | cytoplasm | 1.7.1.13 | G_PWV40003__46__1 | -
SUF [4Fe-4S] Transfer | 4 H+ + SufBCD with bound [4Fe-4S] cluster => SufBCD scaffold complex + [4Fe-4S] iron-sulfur cluster | cytoplasm | - | G_PWV42712__46__1 | -
Lipoyl(octanoyl) transferase | H+ + Octanoyl-ACP (n-C8:0ACP) => Octanoate (protein bound) + Acyl carrier protein | cytoplasm | - | G_PWV42084__46__1 | -
Lipoate-ATP adenylate transferase | ATP + Lipoate => Diphosphate + Lipoyl-AMP | cytoplasm | 6.3.1.20, 2.7.7.63 | G_PWV38257__46__1 | -
Tyrosine lyase | L-Tyrosine + S-Adenosyl-L-methionine + Nicotinamide adenine dinucleotide phosphate - reduced => H+ + P-Cresol + L-Methionine + 5'-Deoxyadenosine + Nicotinamide adenine dinucleotide phosphate + Dehydroglycine | cytoplasm | 4.1.99.19 | G_PWV41565__46__1 | -
4-Hydroxy-L-threonine kinase | ATP + 4-Hydroxy-L-threonine => H+ + ADP + O-Phospho-4-hydroxy-L-threonine | cytoplasm | 2.7.1 | - | -
4-amino-2-methyl-5-phosphomethylpyrimidine synthetase | Nicotinamide adenine dinucleotide + 5-amino-1-(5-phospho-D-ribosyl)imidazole + H2O => 3 H+ + 4-Amino-2-methyl-5-phosphomethylpyrimidine + Nicotinamide adenine dinucleotide - reduced + 2 Formate | cytoplasm | - | G_PWV38507__46__1 | -
NADP phosphatase | Nicotinamide adenine dinucleotide phosphate + H2O => Nicotinamide adenine dinucleotide + Phosphate | cytoplasm | 3.1.3.2, 3.1.3.-, 3.1.3.1 | G_PWV41246__46__1 | -
1,4-dihydroxy-2-napthoyl-CoA synthase | H+ + O-Succinylbenzoyl-CoA => H2O + 1,4-dihydroxy-2-napthoyl-CoA | cytoplasm | - | G_PWV38067__46__1 | -
1,4-dihydroxy-2-napthoyl-CoA thioesterase | H2O + 1,4-dihydroxy-2-napthoyl-CoA => H+ + 1,4-Dihydroxy-2-naphthoate + Coenzyme A | cytoplasm | - | G_PWV39313__46__1 | -
3-methyl-2-oxobutanoate hydroxymethyltransferase | 3-Methyl-2-oxobutanoate + 5,10-Methylenetetrahydrofolate + H2O => 5,6,7,8-Tetrahydrofolate + 2-Dehydropantoate | cytoplasm | 2.1.2.11 | G_PWV42449__46__1 | -
2-dehydropantoate 2-reductase | H+ + 2-Dehydropantoate + Nicotinamide adenine dinucleotide phosphate - reduced => Nicotinamide adenine dinucleotide phosphate + (R)-Pantoate | cytoplasm | 1.1.1.169 | G_PWV38208__46__1 | -
2-succinyl-6-hydroxy-2,4-cyclohexadiene 1-carboxylate synthase | 2-succinyl-5-enolpyruvyl-6-hydroxy-3-cyclohexene-1-carboxylate => 2-Succinyl-6-hydroxy-2,4-cyclohexadiene-1-carboxylate + Pyruvate | cytoplasm | 4.2.99.20 | G_PWV39020__46__1 | -
O-succinylbenzoate-CoA synthase | 2-Succinyl-6-hydroxy-2,4-cyclohexadiene-1-carboxylate => O-Succinylbenzoate + H2O | cytoplasm | 4.2.1.113 | G_PWV43312__46__1 | -
NAD nucleosidase | Nicotinamide adenine dinucleotide + H2O => H+ + ADPribose + Nicotinamide | cytoplasm | 3.5.1.-, 3.2.2.5, 3.2.2.6 | G_PWV41554__46__1 | -
Nicotinamidase | Nicotinamide + H2O => Ammonium + Nicotinate | cytoplasm | 3.5.1.19 | G_PWV41220__46__1 | -
Nicotinic acid mononucleotide pyrophosphorylase | ATP + H2O + 5-Phospho-alpha-D-ribose 1-diphosphate + Nicotinate => ADP + Phosphate + Diphosphate + Nicotinate D-ribonucleotide | cytoplasm | 6.3.4.21 | G_PWV41833__46__1 | -
Hydroxyethylthiazole kinase | ATP + 4-Methyl-5-(2-hydroxyethyl)-thiazole => H+ + ADP + 4-Methyl-5-(2-phosphoethyl)-thiazole | cytoplasm | 2.7.1.50 | G_PWV42747__46__1 | -
L-aspartate oxidase | L-Aspartate + O2 => H+ + Hydrogen peroxide + Iminoaspartate | cytoplasm | 1.4.3.16 | G_PWV42442__46__1 or G_PWV42442__46__1 | -
Quinolinate synthase | Dihydroxyacetone phosphate + Iminoaspartate => Quinolinate + Phosphate + 2 H2O | cytoplasm | 2.5.1.72 | G_PWV42443__46__1 | -
Nicotinate-nucleotide diphosphorylase (carboxylating) | 2 H+ + Quinolinate + 5-Phospho-alpha-D-ribose 1-diphosphate => Diphosphate + Nicotinate D-ribonucleotide + CO2 | cytoplasm | 2.4.2.19 | G_PWV39559__46__1 | -
L-aspartate oxidase | L-Aspartate + Fumarate => H+ + Iminoaspartate + Succinate | cytoplasm | 1.5.99 | G_PWV42442__46__1 or G_PWV42442__46__1 | -
L-aspartate oxidase | L-Aspartate + Ubiquinone-8 => H+ + Ubiquinol-8 + Iminoaspartate | cytoplasm | - | G_PWV42442__46__1 or G_PWV42442__46__1 | -
Glutathione hydralase (periplasmic) | H2O + Reduced glutathione => Cys Gly + L-Glutamate | periplasm | 3.4.19.13 | G_PWV38492__46__1 | -
(L-seryl)adenylate synthase | H+ + L-Serine + ATP <=> Diphosphate + L-seryl-AMP | cytoplasm | - | G_PWV42277__46__1 | -
Cyclic pyranopterin monophosphate synthase | H2O + GTP => Cyclic pyranopterin monophosphate + Diphosphate | cytoplasm | 4.1.99.18 | G_PWV43505__46__1 and G_PWV38943__46__1 | -
Biotin sulfoxide reductase | H+ + Nicotinamide adenine dinucleotide phosphate - reduced + D-biotin d-sulfoxide => Nicotinamide adenine dinucleotide phosphate + H2O + Biotin | cytoplasm | 1.-.-.- | G_PWV43217__46__1 | -
Chorismate pyruvate lyase | Chorismate => 4-Hydroxybenzoate + Pyruvate | cytoplasm | 4.1.3.40 | G_PWV40521__46__1 | -
Biotin sulfoxide reductase | H+ + Nicotinamide adenine dinucleotide - reduced + D-biotin d-sulfoxide => Nicotinamide adenine dinucleotide + H2O + Biotin | cytoplasm | - | G_PWV39672__46__1 | -
Malonyl-CoA methyltransferase | S-Adenosyl-L-methionine + Malonyl CoA => Malonyl-CoA methyl ester + S-Adenosyl-L-homocysteine | cytoplasm | - | - | -
3-Oxo-glutaryl-[ACP] methyl ester synthase | H+ + Malonyl-CoA methyl ester + Malonyl-[acyl-carrier protein] => 3-Oxo-glutaryl-[acyl-carrier protein] methyl ester + Coenzyme A + CO2 | cytoplasm | - | G_PWV41812__46__1 | -
3-Oxo-glutaryl-[ACP] methyl ester reductase | H+ + 3-Oxo-glutaryl-[acyl-carrier protein] methyl ester + Nicotinamide adenine dinucleotide phosphate - reduced => 3-Hydroxyglutaryl-[acyl-carrier protein] methyl ester + Nicotinamide adenine dinucleotide phosphate | cytoplasm | - | G_PWV41810__46__1 | -
3-Oxo-glutaryl-[ACP] methyl ester dehydratase | 3-Hydroxyglutaryl-[acyl-carrier protein] methyl ester => Enoylglutaryl-[acyl-carrier protein] methyl ester + H2O | cytoplasm | 4.2.1.59 | G_PWV40243__46__1 or G_PWV40121__46__1 | -
Enoylglutaryl-[ACP] methyl ester reductase | H+ + Enoylglutaryl-[acyl-carrier protein] methyl ester + Nicotinamide adenine dinucleotide phosphate - reduced => Glutaryl-[acyl-carrier protein] methyl ester + Nicotinamide adenine dinucleotide phosphate | cytoplasm | 1.3.1.10 | G_PWV40658__46__1 | -
3-Oxo-pimeloyl-[ACP] methyl ester synthase | H+ + Glutaryl-[acyl-carrier protein] methyl ester + Malonyl-[acyl-carrier protein] => 3-Oxo-pimeloyl-[acyl-carrier protein] methyl ester + CO2 + Acyl carrier protein | cytoplasm | - | G_PWV41808__46__1 | -
3-Oxo-pimeloyl-[ACP] methyl ester reductase | H+ + 3-Oxo-pimeloyl-[acyl-carrier protein] methyl ester + Nicotinamide adenine dinucleotide phosphate - reduced => 3-Hydroxypimeloyl-[acyl-carrier protein] methyl ester + Nicotinamide adenine dinucleotide phosphate | cytoplasm | - | G_PWV41810__46__1 | -
3-Oxo-pimeloyl-[ACP] methyl ester dehydratase | 3-Hydroxypimeloyl-[acyl-carrier protein] methyl ester => Enoylpimeloyl-[acyl-carrier protein] methyl ester + H2O | cytoplasm | 4.2.1.59 | G_PWV40243__46__1 or G_PWV40121__46__1 | -
Enoylpimeloyl-[ACP] methyl ester reductase | H+ + Enoylpimeloyl-[acyl-carrier protein] methyl ester + Nicotinamide adenine dinucleotide phosphate - reduced => Pimeloyl-[acyl-carrier protein] methyl ester + Nicotinamide adenine dinucleotide phosphate | cytoplasm | 1.3.1.10 | G_PWV40658__46__1 | -
Pimeloyl-[ACP] methyl ester esterase | Pimeloyl-[acyl-carrier protein] methyl ester + H2O => Pimeloyl-[acyl-carrier protein] + Methanol | cytoplasm | 3.1.1.85 | G_PWV39999__46__1 | -

Subsystem: Cofactor and Prosthetic Group Biosynthesis